Fatty Acid Degradation in Actinomyces cardiffensis F0333
Subsystem of EMBL GEMs Actinomyces cardiffensis F0333, a genome-scale metabolic model of Actinomyces cardiffensis F0333. It holds 3 reactions and 5 genes.
The model file names no subsystems; reactions are grouped by the subsystem or pathway that their identifiers have in BiGG, VMH, KEGG or MetaCyc, so a group may be only a fragment of its pathway.

reaction | equation | compartment | EC | gene rule | PMID
Acyl-CoA dehydrogenase (butanoyl-CoA) | Crotonoyl-CoA + H+ + NADH → Butanoyl-CoA + NAD+ | cytosol | 1.3.99.2 | caiA [WP_005961753_1] or FFA61_RS00245 [WP_005962518_1] | -
Acyl-CoA dehydrogenase (hexanoyl-CoA) | H+ + Trans-Hex-2-enoyl-CoA + NADH → Hexanoyl-CoA (n-C6:0CoA) + NAD+ | cytosol | 1.3.1.44 | caiA [WP_005961753_1] | -
Fatty acid  CoA ligase  tetradecanoate | ATP + CoA + Tetradecanoate (n-C14:0) → AMP + Diphosphate + Tetradecanoyl-CoA (n-C14:0CoA) | cytosol | - | FFA61_RS03155 [WP_005961697_1] or FFA61_RS04435 [WP_005963782_1] or FFA61_RS04850 [WP_005964006_1] | -